Galactose metabolism in Pyrobaculum islandicum (strain DSM 4184 / JCM 9189)
Subsystem of Path2Models BMID000000141112, a genome-scale metabolic model of Pyrobaculum islandicum (strain DSM 4184 / JCM 9189). It holds 6 reactions and 5 genes.
The model assigns no subsystems; reactions are grouped by the KEGG pathway of their KEGG reaction, so a group may be only a fragment of its pathway. Arrows are two-way because the pipeline did not curate directions.

- H(+) + alpha-D-glucose 6-phosphate(2-) + ADP <-> ATP + alpha-D-glucose in the intracellular. ATP:alpha-D-glucose 6-phosphotransferase (EC 2.7.1.1, 2.7.1.2), encoded by PISL_RS05055 [Pisl_0979].
- H2O + alpha-D-glucose 6-phosphate(2-) <-> phosphate + alpha-D-glucose in the intracellular. alpha-D-Glucose 6-phosphate phosphohydrolase (EC 3.1.3.9), encoded by PISL_RS05055 [Pisl_0979].
- H(+) + diphosphate(3-) + UDP-D-glucose(2-) <-> H(+) + UTP (3-) + alpha-D-glucose 1-phosphate(2-) in the intracellular. UTP:alpha-D-glucose-1-phosphate uridylyltransferase (EC 2.7.7.9), encoded by PISL_RS07720 [Pisl_1503].
- alpha-D-glucose 6-phosphate(2-) <-> alpha-D-glucose 1-phosphate(2-) in the intracellular. alpha-D-Glucose 1-phosphate 1,6-phosphomutase (EC 5.4.2.10, 5.4.2.2, 5.4.2.5, 5.4.2.6, 5.4.2.8), encoded by MetaCyc_GC8H_1089_MONOMER.
- sucrose + H2O <-> beta-D-fructofuranose + D-glucopyranose in the intracellular. sucrose glucohydrolase (EC 3.2.1.10, 3.2.1.20, 3.2.1.26, 3.2.1.48), encoded by malA [Pisl_1794].
- UDP-D-glucose(2-) <-> UDP-alpha-D-galactose in the intracellular. UDP-glucose 4-epimerase (EC 5.1.3.2), encoded by PISL_RS09110 [Pisl_1772].

Genes: PISL_RS05055, PISL_RS07720, malA, PISL_RS09110, MetaCyc_GC8H_1089_MONOMER